AGORA2 Enterococcus faecium UAA1484: NAD metabolism
Organism: Enterococcus faecium UAA1484
10 reactions and 8 genes.

1. NAD Kinase, EC 2.7.1.23
   ATP + NAD+ → ADP + H+ + NADP+  (cytosol)
   Genes: UA7_RS12025

2. NAD kinase (dTTP), EC 2.7.1.23
   dTTP + NAD+ → dTDP + H+ + NADP+  (cytosol)
   Genes: UA7_RS12025

3. NADH peroxidase
   Hydrogen peroxide + H+ + NADH → 2 H2O + NAD+  (cytosol)
   Genes: UA7_RS01725

4. Purine-Nucleoside Phosphorylase, EC 2.4.2.-, 2.4.2.1
   phosphate + N-Ribosylnicotinamide ⇌ H+ + Nicotinamide + alpha-D-Ribose 1-phosphate  (cytosol)
   Genes: UA7_RS00315 or UA7_RS00320

5. nicotinamidase, EC 3.5.1.19
   H2O + Nicotinamide → Nicotinate + Ammonium  (cytosol)
   Genes: UA7_RS13560

6. NAPRTase, EC 2.4.2.11
   H+ + Nicotinate + 5-Phospho-alpha-D-ribose 1-diphosphate → Nicotinate D-ribonucleotide + Diphosphate  (cytosol)
   Genes: UA7_RS11690

7. Nicotinate-Nucleotide Adenylyltransferase, EC 2.7.7.1, 2.7.7.18
   ATP + H+ + Nicotinate D-ribonucleotide → Deamino-NAD+ + Diphosphate  (cytosol)
   Genes: 1158555.3.919_4.peg

8. NAD synthase (nh3), EC 6.3.1.5, 6.3.5.1
   ATP + Deamino-NAD+ + Ammonium → AMP + H+ + NAD+ + Diphosphate  (cytosol)
   Genes: 1158555.3.2518.peg

9. Nicotinate-nucleotide dimethylbenzimidazole phosphoribosyltransferase, EC 2.4.2.21
   5,6-Dimethylbenzimidazole + Nicotinate D-ribonucleotide → N1-(5-Phospho-alpha-D-ribosyl)-5,6-dimethylbenzimidazole + H+ + Nicotinate  (cytosol)

10. nucleotide phosphatase, EC 2.4.2.1
   H+ + Nicotinate + alpha-D-Ribose 1-phosphate ⇌ Nicotinate D-ribonucleoside + phosphate  (cytosol)
   Genes: UA7_RS00320 or UA7_RS00315